One subsystem of iCre1355_mixo (FarukEfe/McMasterU-iGEM-2025-Modelling), a genome-scale metabolic model of Chlamydomonas reinhardtii: 13 reactions and 12 genes.

reaction | equation | compartment | EC | gene rule | PMID
Pyridoxal 5-phosphate synthase | D-glyceraldehyde 3-phosphate + D-Ribulose 5-phosphate + L-Glutamine => Pyridoxal phosphate + L-Glutamate + Phosphate + 3 H2O + H+ | cytosol | 4.3.3.6 | Cre15.g643550.t1.2 and Cre03.g167051.t1.2 | -
Pyridoxal-5'-phosphate phosphohydrolase | Pyridoxal phosphate + H2O => Pyridoxal + Phosphate | cytosol | 3.1.3.74 | Cre03.g168700.t1.2 or Cre10.g438100.t1.2 or Cre06.g271400.t1.1 | -
Pyridoxine:NADP+ 4-oxidoreductase | Pyridoxal + NADPH + H+ <=> Pyridoxine + NADP+ | cytosol | 1.1.1.65 | Cre11.g467622.t1.1 | -
ATP:pyridoxine 5'-phosphotransferase | ATP + Pyridoxine => ADP + Pyridoxine phosphate + H+ | cytosol | 2.7.1.35 | Cre03.g173800.t1.2 or Cre03.g173800.t2.1 | -
Pyridoxine 5-phosphate:oxygen oxidoreductase | Pyridoxine phosphate + O2 => Hydrogen peroxide + Pyridoxal phosphate | cytosol | 1.4.3.5 | Cre02.g095100.t1.1 or Cre08.g378200.t1.2 | -
Pyridoxine-5'-phosphate phosphohydrolase | Pyridoxine phosphate + H2O => Pyridoxine + Phosphate | cytosol | 3.1.3.74 | Cre03.g168700.t1.2 or Cre10.g438100.t1.2 or Cre06.g271400.t1.1 | -
Pyridoxine:oxygen oxidoreductase (deaminating) | Pyridoxine + O2 => Pyridoxal + Hydrogen peroxide | cytosol | 1.1.3.12, 1.4.3.5 | Cre02.g095100.t1.1 or Cre08.g378200.t1.2 | -
Pyridoxal:oxygen 4-oxidoreductase | Pyridoxal + O2 + H2O => 4-Pyridoxate + Hydrogen peroxide + H+ | cytosol | 1.2.3.8 | Cre11.g467688.t1.1 or Cre11.g467688.t2.1 | -
ATP:pyridoxal 5'-phosphotransferase | ATP + Pyridoxal => ADP + Pyridoxal phosphate + H+ | cytosol | 2.7.1.35 | Cre03.g173800.t1.2 or Cre03.g173800.t2.1 | -
Pyridoxamine-5'-phosphate:oxygen oxidoreductase (deaminating) | Pyridoxamine phosphate + H2O + O2 => Pyridoxal phosphate + Ammonium + Hydrogen peroxide | cytosol | 1.4.3.5 | Cre02.g095100.t1.1 or Cre08.g378200.t1.2 | -
Pyridoxamine-5'-phosphate phosphohydrolase | Pyridoxamine phosphate + H2O => Pyridoxamine + Phosphate | cytosol | - | Cre03.g168700.t1.2 or Cre10.g438100.t1.2 or Cre06.g271400.t1.1 | -
ATP:pyridoxal 5'-phosphotransferase | ATP + Pyridoxamine => ADP + Pyridoxamine phosphate + H+ | cytosol | 2.7.1.35 | Cre03.g173800.t1.2 or Cre03.g173800.t2.1 | -
Pyridoxamine:oxygen oxidoreductase (deaminating) | Pyridoxamine + H2O + O2 => Pyridoxal + Ammonium + Hydrogen peroxide | cytosol | 1.4.3.5 | Cre02.g095100.t1.1 or Cre08.g378200.t1.2 | -

Genes: Cre11.g467622.t1.1, Cre02.g095100.t1.1, Cre08.g378200.t1.2, Cre03.g168700.t1.2, Cre10.g438100.t1.2, Cre06.g271400.t1.1, Cre03.g173800.t1.2, Cre03.g173800.t2.1, Cre11.g467688.t1.1, Cre11.g467688.t2.1, Cre15.g643550.t1.2, Cre03.g167051.t1.2

Subsystem: Vitamin B6 metabolism